Path2Models BMID000000140941: Peptidoglycan biosynthesis
Organism: Clostridium tetani (strain Massachusetts / E88)
15 reactions and 28 genes.
The model assigns no subsystems; reactions are grouped by the KEGG pathway of their KEGG reaction, so a group may be only a fragment of its pathway. Arrows are two-way because the pipeline did not curate directions.

1. UDP-N-acetylmuramoyl-L-alanyl-D-glutamyl-meso-2,6-diaminoheptanedioate:D-alanyl-D-alanine ligase(ADP-forming) (MNXR5251_i), EC 6.3.2.10, 6.3.2.15
   H(+) + UDP-N-acetylmuramoyl-L-alanyl-D-glutamyl-6-carboxy-L-lysyl-D-alanyl-D-alanine + ADP + phosphate <-> UDP-N-acetylmuramoyl-L-alanyl-D-gamma-glutamyl-meso-2,6-diaminoheptanedioate(4-) + ATP + D-alanyl-D-alanine  (intracellular)
   Genes: CTC_RS08470 or MetaCyc_GJAM_1504_MONOMER

2. D-alanine:D-alanine ligase (ADP-forming) (MNXR614_i), EC 6.3.2.4
   H(+) + D-alanyl-D-alanine + ADP + phosphate <-> 2 D-alanine zwitterion + ATP  (intracellular)
   Genes: CTC_RS01445 or CTC_RS03400 or MetaCyc_GJAM_249_MONOMER or MetaCyc_GJAM_614_MONOMER

3. UDP-N-acetylmuramoyl-L-alanyl-D-glutamyl-L-lysine:alanyl-D-alanine ligase (ADP-forming) (MNXR56012_i), EC 6.3.2.10
   H(+) + ADP + UDP-N-acetyl-alpha-D-muramoyl-L-alanyl-gamma-D-glutamyl-L-lysyl-D-alanyl-D-alanine + phosphate <-> ATP + D-alanyl-D-alanine + UDP-N-acetylmuramoyl-L-alanyl-D-gamma-glutamyl-L-lysine(3-)  (intracellular)
   Genes: CTC_RS08470

4. UDP-N-acetylmuramoyl-L-alanyl-D-glutamate:L-lysine gamma-ligase (ADP-forming) (MNXR55972_i), EC 6.3.2.7
   H(+) + ADP + UDP-N-acetylmuramoyl-L-alanyl-D-gamma-glutamyl-L-lysine(3-) + phosphate <-> ATP + L-lysinium(1+) + UDP-N-acetylmuramoyl-L-alanyl-D-glutamate(4-)  (intracellular)
   Genes: MetaCyc_GJAM_1505_MONOMER

5. UDP-N-acetylmuramoyl-L-alanyl-D-glutamate:(L)-meso-2,6-diaminoheptanedioate gamma-ligase (ADP-forming) (MNXR5186_i), EC 6.3.2.13
   H(+) + UDP-N-acetylmuramoyl-L-alanyl-D-gamma-glutamyl-meso-2,6-diaminoheptanedioate(4-) + ADP + phosphate <-> ATP + meso-2,6-diaminopimelic acid dizwitterion + UDP-N-acetylmuramoyl-L-alanyl-D-glutamate(4-)  (intracellular)
   Genes: CTC_RS08475 or MetaCyc_GJAM_481_MONOMER or MetaCyc_GJAM_1505_MONOMER

6. UDP-N-acetylmuramoyl-L-alanine:D-glutamate ligase(ADP-forming) (MNXR5205_i), EC 6.3.2.9
   H(+) + ADP + phosphate + UDP-N-acetylmuramoyl-L-alanyl-D-glutamate(4-) <-> UDP-N-acetylmuramoyl-L-alaninate(3-) + ATP + D-glutamate  (intracellular)
   Genes: murD or MetaCyc_GJAM_171_MONOMER

7. UDP-N-acetylmuramate:L-alanine ligase (ADP-forming) (MNXR55986_i), EC 6.3.2.8
   H(+) + UDP-N-acetylmuramoyl-L-alaninate(3-) + ADP + phosphate <-> ATP + L-alanine zwitterion + UDP-N-acetyl-alpha-D-muramate  (intracellular)
   Genes: murC or MetaCyc_GJAM_139_MONOMER

8. UDP-N-acetylmuramate:NADP+ oxidoreductase (MNXR56251_i), EC 1.1.1.158
   H(+) + NADH(2-) + UDP-N-acetyl-3-O-(1-carboxylatovinyl)-alpha-D-glucosamine <-> UDP-N-acetyl-alpha-D-muramate + NAD(+)  (intracellular)
   Genes: murB

9. UDP-N-acetylmuramate:NADP+ oxidoreductase (MNXR55988_i), EC 1.1.1.158
   H(+) + UDP-N-acetyl-3-O-(1-carboxylatovinyl)-alpha-D-glucosamine + NADPH <-> NADP(+) + UDP-N-acetyl-alpha-D-muramate  (intracellular)
   Genes: murB or MetaCyc_GJAM_2306_MONOMER

10. undecaprenyl-diphosphate phosphohydrolase (MNXR56541_i), EC 3.6.1.27
   H2O + Undecaprenyl diphosphate <-> H(+) + ditrans,octacis-undecaprenyl phosphate + phosphate  (intracellular)
   Genes: CTC_RS02715 or MetaCyc_GJAM_485_MONOMER

11. UDPMurAc(oyl-L-Ala-D-gamma-Glu-L-Lys-D-Ala-D-Ala):undecaprenyl-phosphate phospho-N-acetylmuramoyl-pentapeptide-transferase (MNXR59903_i), EC 2.7.8.13
   undecaprenyldiphosphonato-N-acetylmuramoyl-L-alanyl-D-gamma-glutamyl-L-lysyl-D-alanyl-D-alanine + UMP(2-) <-> UDP-N-acetyl-alpha-D-muramoyl-L-alanyl-gamma-D-glutamyl-L-lysyl-D-alanyl-D-alanine + ditrans,octacis-undecaprenyl phosphate  (intracellular)
   Genes: mraY

12. UDP-N-acetylmuramoyl-L-alanyl-gamma-D-glutamyl-meso-2,6-diaminopimeloyl-D-alanyl-D-alanine:undecaprenyl-phosphate phospho-N-acetylmuramoyl-pentapeptide-transferase (MNXR36199_i), EC 2.7.8.13
   UDP-N-acetylmuramoyl-L-alanyl-D-glutamyl-6-carboxy-L-lysyl-D-alanyl-D-alanine + ditrans,octacis-undecaprenyl phosphate <-> N-acetylmuramoyl-L-alanyl-D-glutamyl-meso-2,6-diaminopimelyl-D-alanyl-D-alanine-diphosphoundecaprenol + UMP(2-)  (intracellular)
   Genes: mraY or MetaCyc_GJAM_1503_MONOMER

13. UDP-N-acetyl-D-glucosamine:undecaprenyl-diphospho-N-acetylmuramoyl-L-alanyl-gamma-D-glutamyl-meso-2,6-diaminopimeloyl-D-alanyl-D-alanine 4-beta-N-acetylglucosaminlytransferase (MNXR55985_i), EC 2.4.1.227
   H(+) + N-acetylmuramoyl-L-alanyl-D-glutamyl-meso-2,6-diaminopimelyl-D-alanyl-D-alanine-diphosphoundecaprenyl-N-acetylglucosamine + UDP <-> N-acetylmuramoyl-L-alanyl-D-glutamyl-meso-2,6-diaminopimelyl-D-alanyl-D-alanine-diphosphoundecaprenol + UDP-N-acetyl-alpha-D-glucosamine(2-)  (intracellular)
   Genes: CTC_RS09030 or MetaCyc_GJAM_764_MONOMER or MetaCyc_GJAM_1026_MONOMER or MetaCyc_GJAM_1215_MONOMER or MetaCyc_GJAM_1605_MONOMER

14. Phosphoenolpyruvate:UDP-N-acetyl-D-glucosamine 1-carboxyvinyl-transferase (MNXR55980_i), EC 2.5.1.7
   UDP-N-acetyl-alpha-D-glucosamine(2-) + phosphoenolpyruvate <-> UDP-N-acetyl-3-O-(1-carboxylatovinyl)-alpha-D-glucosamine + phosphate  (intracellular)
   Genes: CTC_RS00715 or murA or MetaCyc_GJAM_124_MONOMER or MetaCyc_GJAM_271_MONOMER

15. UDP-N-acetyl-D-glucosamine:N-acetyl-alpha-D-muramyl(oyl-L-Ala-gamma-D-Glu-L-Lys-D-Ala-D-Ala)-diphosphoundecaprenol 4-beta-N-acetylglucosaminlytransferase (MNXR55984_i), EC 2.4.1.227
   H(+) + undecaprenyldiphosphonato-N-acetyl-(N-acetylglucosaminyl)muramoyl-L-alanyl-gamma-D-glutamyl-L-lysyl-D-alanyl-D-alanine + UDP <-> undecaprenyldiphosphonato-N-acetylmuramoyl-L-alanyl-D-gamma-glutamyl-L-lysyl-D-alanyl-D-alanine + UDP-N-acetyl-alpha-D-glucosamine(2-)  (intracellular)
   Genes: CTC_RS09030 or MetaCyc_GJAM_1605_MONOMER

Genes: CTC_RS08470, MetaCyc_GJAM_1504_MONOMER, CTC_RS08475, MetaCyc_GJAM_481_MONOMER, MetaCyc_GJAM_1505_MONOMER, murC, MetaCyc_GJAM_139_MONOMER, murD, MetaCyc_GJAM_171_MONOMER, CTC_RS01445, CTC_RS03400, MetaCyc_GJAM_249_MONOMER, MetaCyc_GJAM_614_MONOMER, CTC_RS00715, murA, MetaCyc_GJAM_124_MONOMER, MetaCyc_GJAM_271_MONOMER, murB, MetaCyc_GJAM_2306_MONOMER, CTC_RS02715, MetaCyc_GJAM_485_MONOMER, CTC_RS09030, MetaCyc_GJAM_1605_MONOMER, mraY, MetaCyc_GJAM_1503_MONOMER, MetaCyc_GJAM_764_MONOMER, MetaCyc_GJAM_1026_MONOMER, MetaCyc_GJAM_1215_MONOMER